Fatty acid synthesis in Enterococcus faecalis ATCC 6055
Subsystem of AGORA2 Enterococcus faecalis ATCC 6055, a genome-scale metabolic model of Enterococcus faecalis ATCC 6055, version 2.01. It holds 117 reactions and 7 genes.

1. 2-methylpropionyl-ACPmalonyl-[acyl-carrier-protein] C-acyltransferase (decarboxylating) (3OAS2M3), EC 2.3.1.41
   2-methylpropionyl-ACP,isobutyryl-ACP + H+ + Malonyl-[acyl-carrier protein] -> 4-methyl-3-oxo-pentanoyl-ACP + acyl carrier protein + CO2  (cytosol)
   Genes: WOU_RS16855 and (WOU_RS06060 or WOU_RS16830)

2. 4-methyl-3-oxo-pentanoyl-ACPNADP+ oxidoreductase (3OAR4M5), EC 1.1.1.100
   4-methyl-3-oxo-pentanoyl-ACP + H+ + NADPH <-> 4-methyl-3-hydroxy-pentanoyl-ACP + NADP+  (cytosol)
   Genes: WOU_RS16835

3. 3-methylbutanoyl-ACPmalonyl-[acyl-carrier-protein] C-acyltransferase (decarboxylating) (3OAS3M4), EC 2.3.1.41
   3-methylbutanoyl-ACP,isovaleryl-ACP + H+ + Malonyl-[acyl-carrier protein] -> 5-methyl-3-oxo-hexanoyl-ACP + acyl carrier protein + CO2  (cytosol)
   Genes: WOU_RS16855 and (WOU_RS06060 or WOU_RS16830)

4. 5-methyl-3-oxo-hexanoyl-ACPNADP+ oxidoreductase (3OAR5M6), EC 1.1.1.100
   5-methyl-3-oxo-hexanoyl-ACP + H+ + NADPH <-> 5-methyl-3-hydroxy-hexanoyl-ACP + NADP+  (cytosol)
   Genes: WOU_RS16835

5. 5-methyl-3-hydroxy-hexanoyl-ACP hydro-lyase (3HAD5M6), EC 4.2.1.59
   5-methyl-3-hydroxy-hexanoyl-ACP -> 5-methyl-trans-hex-2-enoyl-ACP + H2O  (cytosol)

6. 5-methyl-trans-hex-2-enoyl-ACPNAD+ oxidoreductase (A-specific) (EAR5M6x), EC 1.3.1.9
   5-methyl-trans-hex-2-enoyl-ACP + H+ + NADH -> 5-methyl-hexanoyl-ACP + NAD+  (cytosol)
   Genes: WOU_RS06055

7. 5-methyl-hexanoyl-ACPmalonyl-[acyl-carrier-protein] C-acyltransferase (decarboxylating) (3OAS5M6), EC 2.3.1.41
   5-methyl-hexanoyl-ACP + H+ + Malonyl-[acyl-carrier protein] -> 7-methyl-3-oxo-octanoyl-ACP + acyl carrier protein + CO2  (cytosol)
   Genes: (WOU_RS16830 or WOU_RS06060) and WOU_RS16855

8. 7-methyl-3-oxo-octanoyl-ACPNADP+ oxidoreductase (3OAR7M8), EC 1.1.1.100
   7-methyl-3-oxo-octanoyl-ACP + H+ + NADPH <-> 7-methyl-3-hydroxy-octanoyl-ACP + NADP+  (cytosol)
   Genes: WOU_RS16835

9. 7-methyl-3-hydroxy-octanoyl-ACP hydro-lyase (3HAD7M8), EC 4.2.1.59
   7-methyl-3-hydroxy-octanoyl-ACP -> 7-methyl-trans-oct-2-enoyl-ACP + H2O  (cytosol)

10. 7-methyl-trans-oct-2-enoyl-ACPNAD+ oxidoreductase (A-specific) (EAR7M8x), EC 1.3.1.9
   7-methyl-trans-oct-2-enoyl-ACP + H+ + NADH -> 7-methyl-octanoyl-ACP + NAD+  (cytosol)
   Genes: WOU_RS06055

11. 7-methyl-octanoyl-ACPmalonyl-[acyl-carrier-protein] C-acyltransferase (decarboxylating) (3OAS7M8), EC 2.3.1.41
   7-methyl-octanoyl-ACP + H+ + Malonyl-[acyl-carrier protein] -> 9-methyl-3-oxo-decanoyl-ACP + acyl carrier protein + CO2  (cytosol)
   Genes: (WOU_RS06060 or WOU_RS16830) and WOU_RS16855

12. 9-methyl-3-oxo-decanoyl-ACPNADP+ oxidoreductase (3OAR9M10), EC 1.1.1.100
   9-methyl-3-oxo-decanoyl-ACP + H+ + NADPH <-> 9-methyl-3-hydroxy-decanoyl-ACP + NADP+  (cytosol)
   Genes: WOU_RS16835

13. 9-methyl-3-hydroxy-decanoyl-ACP hydro-lyase (3HAD9M10), EC 4.2.1.59
   9-methyl-3-hydroxy-decanoyl-ACP -> 9-methyl-trans-dec-2-enoyl-ACP + H2O  (cytosol)

14. 9-methyl-trans-dec-2-enoyl-ACPNAD+ oxidoreductase (A-specific) (EAR9M10x), EC 1.3.1.9
   9-methyl-trans-dec-2-enoyl-ACP + H+ + NADH -> 9-methyl-decanoyl-ACP + NAD+  (cytosol)
   Genes: WOU_RS06055

15. 9-methyl-decanoyl-ACPmalonyl-[acyl-carrier-protein] C-acyltransferase (decarboxylating) (3OAS9M10), EC 2.3.1.41
   9-methyl-decanoyl-ACP + H+ + Malonyl-[acyl-carrier protein] -> 11-methyl-3-oxo-dodecanoyl-ACP + acyl carrier protein + CO2  (cytosol)
   Genes: WOU_RS16855 and (WOU_RS16830 or WOU_RS06060)

16. 11-methyl-3-oxo-dodecanoyl-ACPNADP+ oxidoreductase (3OAR11M12), EC 1.1.1.100
   11-methyl-3-oxo-dodecanoyl-ACP + H+ + NADPH <-> 11-methyl-3-hydroxy-dodecanoyl-ACP + NADP+  (cytosol)
   Genes: WOU_RS16835

17. 11-methyl-3-hydroxy-dodecanoyl-ACP hydro-lyase (3HAD11M12), EC 4.2.1.59
   11-methyl-3-hydroxy-dodecanoyl-ACP -> 11-methyl-trans-dodec-2-enoyl-ACP + H2O  (cytosol)

18. 11-methyl-trans-dodec-2-enoyl-ACPNAD+ oxidoreductase (A-specific) (EAR11M12x), EC 1.3.1.9
   11-methyl-trans-dodec-2-enoyl-ACP + H+ + NADH -> 11-methyl-dodecanoyl-ACP + NAD+  (cytosol)
   Genes: WOU_RS06055

19. 11-methyl-dodecanoyl-ACPmalonyl-[acyl-carrier-protein] C-acyltransferase (decarboxylating) (3OAS11M12), EC 2.3.1.41
   11-methyl-dodecanoyl-ACP + H+ + Malonyl-[acyl-carrier protein] -> 13-methyl-3-oxo-tetra-decanoyl-ACP + acyl carrier protein + CO2  (cytosol)
   Genes: (WOU_RS16830 or WOU_RS06060) and WOU_RS16855

20. 13-methyl-3-oxo-tetra-decanoyl-ACPNADP+ oxidoreductase (3OAR13M14), EC 1.1.1.100
   13-methyl-3-oxo-tetra-decanoyl-ACP + H+ + NADPH <-> 13-methyl-3-hydroxy-tetra-decanoyl-ACP + NADP+  (cytosol)
   Genes: WOU_RS16835

21. 13-methyl-3-hydroxy-tetra-decanoyl-ACP hydro-lyase (3HAD13M14), EC 4.2.1.59
   13-methyl-3-hydroxy-tetra-decanoyl-ACP -> 13-methyl-trans-tetra-dec-2-enoyl-ACP + H2O  (cytosol)

22. 13-methyl-trans-tetra-dec-2-enoyl-ACPNAD+ oxidoreductase (A-specific) (EAR13M14x), EC 1.3.1.9
   13-methyl-trans-tetra-dec-2-enoyl-ACP + H+ + NADH -> 13-methyl-tetra-decanoyl-ACP + NAD+  (cytosol)
   Genes: WOU_RS06055

23. 13-methyl-tetra-decanoyl-ACPmalonyl-[acyl-carrier-protein] C-acyltransferase (decarboxylating) (3OAS13M14), EC 2.3.1.41
   13-methyl-tetra-decanoyl-ACP + H+ + Malonyl-[acyl-carrier protein] -> 15-methyl-3-oxo-hexa-decanoyl-ACP + acyl carrier protein + CO2  (cytosol)
   Genes: (WOU_RS16830 or WOU_RS06060) and WOU_RS16855

24. 15-methyl-3-oxo-hexa-decanoyl-ACPNADP+ oxidoreductase (3OAR15M16), EC 1.1.1.100
   15-methyl-3-oxo-hexa-decanoyl-ACP + H+ + NADPH <-> 15-methyl-3-hydroxy-hexa-decanoyl-ACP + NADP+  (cytosol)
   Genes: WOU_RS16835

25. 15-methyl-3-hydroxy-hexa-decanoyl-ACP hydro-lyase (3HAD15M16), EC 4.2.1.59
   15-methyl-3-hydroxy-hexa-decanoyl-ACP -> 15-methyl-trans-hexa-dec-2-enoyl-ACP + H2O  (cytosol)

26. 15-methyl-trans-hexa-dec-2-enoyl-ACPNAD+ oxidoreductase (A-specific) (EAR15M16x), EC 1.3.1.9
   15-methyl-trans-hexa-dec-2-enoyl-ACP + H+ + NADH -> 15-methyl-hexa-decanoyl-ACP + NAD+  (cytosol)
   Genes: WOU_RS06055

27. 4-methyl-3-oxo-hexanoyl-ACPmalonyl-[acyl-carrier-protein] C-acyltransferase (decarboxylating) (3OAS4M3O6), EC 2.3.1.41
   2-methylbutanoyl-ACP,2-methylbutyryl-ACP + H+ + Malonyl-[acyl-carrier protein] -> 4-methyl-3-oxo-hexanoyl-ACP + acyl carrier protein + CO2  (cytosol)
   Genes: (WOU_RS06060 or WOU_RS16830) and WOU_RS16855

28. 4-methyl-3-oxo-hexanoyl-ACPNADP+ oxidoreductase (3OAR4M6), EC 1.1.1.100
   4-methyl-3-oxo-hexanoyl-ACP + H+ + NADPH <-> 4-methyl-3-hydroxy-hexanoyl-ACP + NADP+  (cytosol)
   Genes: WOU_RS16835

29. 4-methyl-3-hydroxy-hexanoyl-ACP hydro-lyase (3HAD4M6), EC 4.2.1.59
   4-methyl-3-hydroxy-hexanoyl-ACP -> 4-methyl-trans-hex-2-enoyl-ACP + H2O  (cytosol)

30. 4-methyl-trans-hex-2-enoyl-ACPNAD+ oxidoreductase (A-specific) (EAR4M6x), EC 1.3.1.9
   4-methyl-trans-hex-2-enoyl-ACP + H+ + NADH -> 4-methyl-hexanoyl-ACP + NAD+  (cytosol)
   Genes: WOU_RS06055

31. 4-methyl-hexanoyl-ACPmalonyl-[acyl-carrier-protein] C-acyltransferase (decarboxylating) (3OAS4M6), EC 2.3.1.41
   4-methyl-hexanoyl-ACP + H+ + Malonyl-[acyl-carrier protein] -> 6-methyl-3-oxo-octanoyl-ACP + acyl carrier protein + CO2  (cytosol)
   Genes: (WOU_RS06060 or WOU_RS16830) and WOU_RS16855

32. 6-methyl-3-oxo-octanoyl-ACPNADP+ oxidoreductase (3OAR6M8), EC 1.1.1.100
   6-methyl-3-oxo-octanoyl-ACP + H+ + NADPH <-> 6-methyl-3-hydroxy-octanoyl-ACP + NADP+  (cytosol)
   Genes: WOU_RS16835

33. 6-methyl-3-hydroxy-octanoyl-ACP hydro-lyase (3HAD6M8), EC 4.2.1.59
   6-methyl-3-hydroxy-octanoyl-ACP -> 6-methyl-trans-oct-2-enoyl-ACP + H2O  (cytosol)

34. 6-methyl-trans-oct-2-enoyl-ACPNAD+ oxidoreductase (A-specific) (EAR6M8x), EC 1.3.1.9
   6-methyl-trans-oct-2-enoyl-ACP + H+ + NADH -> 6-methyl-octanoyl-ACP + NAD+  (cytosol)
   Genes: WOU_RS06055

35. 6-methyl-octanoyl-ACPmalonyl-[acyl-carrier-protein] C-acyltransferase (decarboxylating) (3OAS6M8), EC 2.3.1.41
   6-methyl-octanoyl-ACP + H+ + Malonyl-[acyl-carrier protein] -> 8-methyl-3-oxo-decanoyl-ACP + acyl carrier protein + CO2  (cytosol)
   Genes: WOU_RS16855 and (WOU_RS16830 or WOU_RS06060)

36. 8-methyl-3-oxo-decanoyl-ACPNADP+ oxidoreductase (3OAR8M10), EC 1.1.1.100
   8-methyl-3-oxo-decanoyl-ACP + H+ + NADPH <-> 8-methyl-3-hydroxy-decanoyl-ACP + NADP+  (cytosol)
   Genes: WOU_RS16835

37. 8-methyl-3-hydroxy-decanoyl-ACP hydro-lyase (3HAD8M10), EC 4.2.1.59
   8-methyl-3-hydroxy-decanoyl-ACP -> 8-methyl-trans-dec-2-enoyl-ACP + H2O  (cytosol)

38. 8-methyl-trans-dec-2-enoyl-ACPNAD+ oxidoreductase (A-specific) (EAR8M10x), EC 1.3.1.9
   8-methyl-trans-dec-2-enoyl-ACP + H+ + NADH -> 8-methyl-decanoyl-ACP + NAD+  (cytosol)
   Genes: WOU_RS06055

39. 8-methyl-decanoyl-ACPmalonyl-[acyl-carrier-protein] C-acyltransferase (decarboxylating) (3OAS8M10), EC 2.3.1.41
   8-methyl-decanoyl-ACP + H+ + Malonyl-[acyl-carrier protein] -> 10-methyl-3-oxo-dodecanoyl-ACP + acyl carrier protein + CO2  (cytosol)
   Genes: (WOU_RS16830 or WOU_RS06060) and WOU_RS16855

40. 10-methyl-3-oxo-dodecanoyl-ACPNADP+ oxidoreductase (3OAR10M12), EC 1.1.1.100
   10-methyl-3-oxo-dodecanoyl-ACP + H+ + NADPH <-> 10-methyl-3-hydroxy-dodecanoyl-ACP + NADP+  (cytosol)
   Genes: WOU_RS16835

41. 10-methyl-3-hydroxy-dodecanoyl-ACP hydro-lyase (3HAD10M12), EC 4.2.1.59
   10-methyl-3-hydroxy-dodecanoyl-ACP -> 10-methyl-trans-dodec-2-enoyl-ACP + H2O  (cytosol)

42. 10-methyl-trans-dodec-2-enoyl-ACPNAD+ oxidoreductase (A-specific) (EAR10M12x), EC 1.3.1.9
   10-methyl-trans-dodec-2-enoyl-ACP + H+ + NADH -> 10-methyl-dodecanoyl-ACP + NAD+  (cytosol)
   Genes: WOU_RS06055

43. 10-methyl-dodecanoyl-ACPmalonyl-[acyl-carrier-protein] C-acyltransferase (decarboxylating) (3OAS10M12), EC 2.3.1.41
   10-methyl-dodecanoyl-ACP + H+ + Malonyl-[acyl-carrier protein] -> 12-methyl-3-oxo-tetra-decanoyl-ACP + acyl carrier protein + CO2  (cytosol)
   Genes: (WOU_RS06060 or WOU_RS16830) and WOU_RS16855

44. 12-methyl-3-oxo-tetra-decanoyl-ACPNADP+ oxidoreductase (3OAR12M14), EC 1.1.1.100
   12-methyl-3-oxo-tetra-decanoyl-ACP + H+ + NADPH <-> 12-methyl-3-hydroxy-tetra-decanoyl-ACP + NADP+  (cytosol)
   Genes: WOU_RS16835

45. 12-methyl-3-hydroxy-tetra-decanoyl-ACP hydro-lyase (3HAD12M14), EC 4.2.1.59
   12-methyl-3-hydroxy-tetra-decanoyl-ACP -> 12-methyl-trans-tetra-dec-2-enoyl-ACP + H2O  (cytosol)

46. 12-methyl-trans-tetra-dec-2-enoyl-ACPNAD+ oxidoreductase (A-specific) (EAR12M14x), EC 1.3.1.9
   12-methyl-trans-tetra-dec-2-enoyl-ACP + H+ + NADH -> 12-methyl-tetra-decanoyl-ACP + NAD+  (cytosol)
   Genes: WOU_RS06055

47. 12-methyl-tetra-decanoyl-ACPmalonyl-[acyl-carrier-protein] C-acyltransferase (decarboxylating) (3OAS12M14), EC 2.3.1.41
   12-methyl-tetra-decanoyl-ACP + H+ + Malonyl-[acyl-carrier protein] -> 14-methyl-3-oxo-hexa-decanoyl-ACP + acyl carrier protein + CO2  (cytosol)
   Genes: (WOU_RS16830 or WOU_RS06060) and WOU_RS16855

48. 14-methyl-3-oxo-hexa-decanoyl-ACPNADP+ oxidoreductase (3OAR14M16), EC 1.1.1.100
   14-methyl-3-oxo-hexa-decanoyl-ACP + H+ + NADPH <-> 14-methyl-3-hydroxy-hexa-decanoyl-ACP + NADP+  (cytosol)
   Genes: WOU_RS16835

49. 14-methyl-3-hydroxy-hexa-decanoyl-ACP hydro-lyase (3HAD14M16), EC 4.2.1.59
   14-methyl-3-hydroxy-hexa-decanoyl-ACP -> 14-methyl-trans-hexa-dec-2-enoyl-ACP + H2O  (cytosol)

50. 14-methyl-trans-hexa-dec-2-enoyl-ACPNAD+ oxidoreductase (A-specific) (EAR14M16x), EC 1.3.1.9
   14-methyl-trans-hexa-dec-2-enoyl-ACP + H+ + NADH -> 14-methyl-hexa-decanoyl-ACP + NAD+  (cytosol)
   Genes: WOU_RS06055

51. 10-methyl-trans-undec-2-enoyl-ACPNAD+ oxidoreductase (A-specific) (EAR10M11x), EC 1.3.1.9
   10-methyl-trans-undec-2-enoyl-ACP + H+ + NADH -> 10-methyl-undecanoyl-ACP + NAD+  (cytosol)
   Genes: WOU_RS06055

52. 10-methyl-undecanoyl-ACPmalonyl-[acyl-carrier-protein] C-acyltransferase (decarboxylating) (3OAS10M11), EC 2.3.1.41
   10-methyl-undecanoyl-ACP + H+ + Malonyl-[acyl-carrier protein] -> 12-methyl-3-oxo-tridecanoyl-ACP + acyl carrier protein + CO2  (cytosol)
   Genes: WOU_RS16855 and (WOU_RS16830 or WOU_RS06060)

53. 12-methyl-3-oxo-tridecanoyl-ACPNADP+ oxidoreductase (3OAR12M13), EC 1.1.1.100
   12-methyl-3-oxo-tridecanoyl-ACP + H+ + NADPH <-> 12-methyl-3-hydroxy-tridecanoyl-ACP + NADP+  (cytosol)
   Genes: WOU_RS16835

54. 12-methyl-trans-tridec-2-enoyl-ACPNAD+ oxidoreductase (A-specific) (EAR12M13x), EC 1.3.1.9
   12-methyl-trans-tridec-2-enoyl-ACP + H+ + NADH -> 12-methyl-tridecanoyl-ACP + NAD+  (cytosol)
   Genes: WOU_RS06055

55. 12-methyl-tridecanoyl-ACPmalonyl-[acyl-carrier-protein] C-acyltransferase (decarboxylating) (3OAS12M13), EC 2.3.1.41
   12-methyl-tridecanoyl-ACP + H+ + Malonyl-[acyl-carrier protein] -> 14-methyl-3-oxo-pentadecanoyl-ACP + acyl carrier protein + CO2  (cytosol)
   Genes: WOU_RS16855 and (WOU_RS16830 or WOU_RS06060)

56. 14-methyl-3-oxo-pentadecanoyl-ACPNADP+ oxidoreductase (3OAR14M15), EC 1.1.1.100
   14-methyl-3-oxo-pentadecanoyl-ACP + H+ + NADPH <-> 14-methyl-3-hydroxy-pentadecanoyl-ACP + NADP+  (cytosol)
   Genes: WOU_RS16835

57. 14-methyl-trans-pentadec-2-enoyl-ACPNAD+ oxidoreductase (A-specific) (EAR14M15x), EC 1.3.1.9
   14-methyl-trans-pentadec-2-enoyl-ACP + H+ + NADH -> 14-methyl-pentadecanoyl-ACP + NAD+  (cytosol)
   Genes: WOU_RS06055

58. 4-methyl-trans-pent-2-enoyl-ACPNAD+ oxidoreductase (A-specific) (EAR4M5x), EC 1.3.1.9
   4-methyl-trans-pent-2-enoyl-ACP + H+ + NADH -> 4-methyl-pentanoyl-ACP + NAD+  (cytosol)
   Genes: WOU_RS06055

59. 4-methyl-pentanoyl-ACPmalonyl-[acyl-carrier-protein] C-acyltransferase (decarboxylating) (3OAS4M5), EC 2.3.1.41
   4-methyl-pentanoyl-ACP + H+ + Malonyl-[acyl-carrier protein] -> 6-methyl-3-oxo-heptanoyl-ACP + acyl carrier protein + CO2  (cytosol)
   Genes: (WOU_RS16830 or WOU_RS06060) and WOU_RS16855

60. 6-methyl-3-oxo-heptanoyl-ACPNADP+ oxidoreductase (3OAR6M7), EC 1.1.1.100
   6-methyl-3-oxo-heptanoyl-ACP + H+ + NADPH <-> 6-methyl-3-hydroxy-heptanoyl-ACP + NADP+  (cytosol)
   Genes: WOU_RS16835

61. 6-methyl-trans-hept-2-enoyl-ACPNAD+ oxidoreductase (A-specific) (EAR6M7x), EC 1.3.1.9
   6-methyl-trans-hept-2-enoyl-ACP + H+ + NADH -> 6-methyl-heptanoyl-ACP + NAD+  (cytosol)
   Genes: WOU_RS06055

62. 6-methyl-heptanoyl-ACPmalonyl-[acyl-carrier-protein] C-acyltransferase (decarboxylating) (3OAS6M7), EC 2.3.1.41
   6-methyl-heptanoyl-ACP + H+ + Malonyl-[acyl-carrier protein] -> 8-methyl-3-oxo-nonanoyl-ACP + acyl carrier protein + CO2  (cytosol)
   Genes: WOU_RS16855 and (WOU_RS06060 or WOU_RS16830)

63. 8-methyl-3-oxo-nonanoyl-ACPNADP+ oxidoreductase (3OAR8M9), EC 1.1.1.100
   8-methyl-3-oxo-nonanoyl-ACP + H+ + NADPH <-> 8-methyl-3-hydroxy-nonanoyl-ACP + NADP+  (cytosol)
   Genes: WOU_RS16835

64. 8-methyl-trans-non-2-enoyl-ACPNAD+ oxidoreductase (A-specific) (EAR8M9x), EC 1.3.1.9
   8-methyl-trans-non-2-enoyl-ACP + H+ + NADH -> 8-methyl-nonanoyl-ACP + NAD+  (cytosol)
   Genes: WOU_RS06055

65. 8-methyl-nonanoyl-ACPmalonyl-[acyl-carrier-protein] C-acyltransferase (decarboxylating) (3OAS8M9), EC 2.3.1.41
   8-methyl-nonanoyl-ACP + H+ + Malonyl-[acyl-carrier protein] -> 10-methyl-3-oxo-undecanoyl-ACP + acyl carrier protein + CO2  (cytosol)
   Genes: (WOU_RS06060 or WOU_RS16830) and WOU_RS16855

66. 10-methyl-3-oxo-undecanoyl-ACPNADP+ oxidoreductase (3OAR10M11), EC 1.1.1.100
   10-methyl-3-oxo-undecanoyl-ACP + H+ + NADPH <-> 10-methyl-3-hydroxy-undecanoyl-ACP + NADP+  (cytosol)
   Genes: WOU_RS16835

67. 3-hydroxyacyl-CoA dehydratase (3-hydroxybutanoyl-CoA) (ECOAH1), EC 4.2.1.17
   (S)-3-hydroxybutanoyl-CoA(4-) <-> crotonoyl-CoA(4-) + H2O  (cytosol)
   Genes: WP_002357164.1

68. 3-hydroxyacyl-CoA dehydratase (3-hydroxyisobutyryl-CoA) (ECOAH12), EC 4.2.1.17
   2-Methylprop-2-enoyl-CoA + H2O -> (S)-3-Hydroxyisobutyryl-CoA  (cytosol)
   Genes: WP_002357164.1

69. 3-hydroxyacyl-CoA dehydratase (3-hydroxyoctanoyl-CoA) (ECOAH3), EC 4.2.1.17
   (S)-3-Hydroxyoctanoyl-CoA <-> H2O + trans-Oct-2-enoyl-CoA  (cytosol)
   Genes: WP_002357164.1

70. 3-hydroxyacyl-CoA dehydratase (3-hydroxydecanoyl-CoA) (ECOAH4), EC 4.2.1.17
   (S)-3-Hydroxydecanoyl-CoA <-> trans-Dec-2-enoyl-CoA + H2O  (cytosol)
   Genes: WP_002357164.1

71. 3-hydroxyacyl-CoA dehydratase (3-hydroxydodecanoyl-CoA) (ECOAH5), EC 4.2.1.17
   (S)-3-Hydroxydodecanoyl-CoA <-> trans-Dodec-2-enoyl-CoA + H2O  (cytosol)
   Genes: WP_002357164.1

72. 3-hydroxyacyl-CoA dehydratase (3-hydroxytetradecanoyl-CoA) (ECOAH6), EC 4.2.1.17
   (S)-3-Hydroxytetradecanoyl-CoA <-> H2O + trans-Tetradec-2-enoyl-CoA  (cytosol)
   Genes: WP_002357164.1

73. 3-hydroxyacyl-CoA dehydratase (3-hydroxyhexadecanoyl-CoA) (ECOAH7), EC 4.2.1.17
   (S)-3-Hydroxyhexadecanoyl-CoA <-> H2O + trans-Hexadec-2-enoyl-CoA  (cytosol)
   Genes: WP_002357164.1

74. 2-Methylprop-2-enoyl-CoA (2-Methylbut-2-enoyl-CoA) (ECOAH9), EC 4.2.1.17
   2-methylcrotonoyl-CoA(4-) + H2O <-> (2S,3S)-3-hydroxy-2-methylbutanoyl-CoA(4-)  (cytosol)
   Genes: WP_002357164.1

75. Fatty-Acid- Coenzyme A Ligase (Tetradecanoate) (FACOAL140i), EC 6.2.1.3
   ATP + CoA + tetradecanoate (n-C14:0) -> AMP + Diphosphate + Tetradecanoyl-CoA (n-C14:0CoA)  (cytosol)
   Genes: WOU_RS06555

76. C160 Fatty Acid Activation (FACOAL160i), EC 6.2.1.3
   ATP + CoA + Hexadecanoate (n-C16:0) -> AMP + Palmitoyl-CoA (n-C16:0CoA) + Diphosphate  (cytosol)
   Genes: WOU_RS06555

77. Fatty-Acid- Coenzyme A Ligase (Hexadecenoate) (FACOAL161)
   ATP + CoA + Hexadecenoate (n-C16:1) <-> AMP + Hexadecenoyl-CoA (n-C16:1CoA) + Diphosphate  (cytosol)
   Genes: WOU_RS06555

78. C180 Fatty Acid Activation (FACOAL180i), EC 6.2.1.3
   ATP + CoA + octadecanoate (n-C18:0) -> AMP + Diphosphate + Stearoyl-CoA (n-C18:0CoA)  (cytosol)
   Genes: WOU_RS06555

79. C181 Fatty Acid Activation (FACOAL181i), EC 6.2.1.3
   ATP + CoA + octadecenoate (n-C18:1) -> AMP + Octadecenoyl-CoA (n-C18:1CoA) + Diphosphate  (cytosol)
   Genes: WOU_RS06555

80. fatty-acid--CoA ligase (ANTEISO15) (FACOALAI15), EC 6.2.1.3
   ATP + CoA + Fatty acid (Anteiso-C15:0) <-> fa4coa,Anteiso-C15:0 CoA Anteisopentadecanoyl-CoA + AMP + Diphosphate  (cytosol)
   Genes: WOU_RS06555

81. fatty-acid--CoA ligase (ANTEISO17) (FACOALAI17), EC 6.2.1.3
   ATP + CoA + Fatty acid (Anteiso-C17:0) <-> fa12coa,Anteiso-C17:0 CoA Anteisoheptadecanoyl-CoA + AMP + Diphosphate  (cytosol)
   Genes: WOU_RS06555

82. fatty-acid--CoA ligase (ISO14) (FACOALI14), EC 6.2.1.3
   ATP + CoA + Fatty acid (Iso-C14:0) <-> AMP + fa1coa,Iso-C14:0 CoA Isotetradecanoyl-CoA + Diphosphate  (cytosol)
   Genes: WOU_RS06555

83. fatty-acid--CoA ligase (ISO15) (FACOALI15), EC 6.2.1.3
   ATP + CoA + Fatty acid (Iso-C15:0) <-> AMP + fa3coa,Iso-C15:0 CoA Isopentadecanoyl-CoA + Diphosphate  (cytosol)
   Genes: WOU_RS06555

84. fatty-acid--CoA ligase (ISO16) (FACOALI16), EC 6.2.1.3
   ATP + CoA + Fatty acid (iso-C16:0) <-> AMP + fa6coa,Iso-C16:0 CoA Isohexadecanoyl-CoA + Diphosphate  (cytosol)
   Genes: WOU_RS06555

85. fatty-acid--CoA ligase (ISO17) (FACOALI17), EC 6.2.1.3
   ATP + CoA + Fatty acid (Iso-C17:0) <-> AMP + fa11coa, Iso-C17:0 CoA Isoheptadecanoyl-CoA + Diphosphate  (cytosol)
   Genes: WOU_RS06555

86. beta-ketoacyl-ACP synthase (KAS14), EC 2.3.1.41
   Acetyl-ACP + H+ + Malonyl-[acyl-carrier protein] -> acyl carrier protein + Acetoacetyl-ACP + CO2  (cytosol)
   Genes: WOU_RS16855 and (WOU_RS06060 or WOU_RS16830)

87. 3-oxoacyl-[acyl-carrier-protein] reductase (n-C4:0) (3OAR40), EC 1.1.1.100
   Acetoacetyl-ACP + H+ + NADPH <-> (3R)-3-Hydroxyacyl-[acyl-carrier protein] + NADP+  (cytosol)
   Genes: WOU_RS16835

88. 3-hydroxyacyl-[acyl-carrier-protein] dehydratase (n-C4:0) (3HAD40), EC 4.2.1.59
   (3R)-3-Hydroxyacyl-[acyl-carrier protein] -> But-2-enoyl-[acyl-carrier protein] + H2O  (cytosol)

89. enoyl-[acyl-carrier-protein] reductase (NADH) (n-C4:0) (EAR40x), EC 1.3.1.9
   But-2-enoyl-[acyl-carrier protein] + H+ + NADH -> Butyryl-ACP (n-C4:0ACP) + NAD+  (cytosol)
   Genes: WOU_RS06055

90. 3-oxoacyl-[acyl-carrier-protein] synthase (n-C6:0) (3OAS60), EC 2.3.1.41
   Butyryl-ACP (n-C4:0ACP) + H+ + Malonyl-[acyl-carrier protein] -> 3-Oxohexanoyl-[acyl-carrier protein] + acyl carrier protein + CO2  (cytosol)
   Genes: WOU_RS16855 and (WOU_RS16830 or WOU_RS06060)

91. 3-oxoacyl-[acyl-carrier-protein] reductase (n-C6:0) (3OAR60), EC 1.1.1.100
   3-Oxohexanoyl-[acyl-carrier protein] + H+ + NADPH <-> (R)-3-Hydroxyhexanoyl-[acyl-carrier protein] + NADP+  (cytosol)
   Genes: WOU_RS16835

92. 3-hydroxyacyl-[acyl-carrier-protein] dehydratase (n-C6:0) (3HAD60), EC 4.2.1.59
   (R)-3-Hydroxyhexanoyl-[acyl-carrier protein] -> H2O + trans-Hex-2-enoyl-[acyl-carrier protein]  (cytosol)

93. enoyl-[acyl-carrier-protein] reductase (NADH) (n-C6:0) (EAR60x), EC 1.3.1.9
   H+ + NADH + trans-Hex-2-enoyl-[acyl-carrier protein] -> Hexanoyl-ACP (n-C6:0ACP) + NAD+  (cytosol)
   Genes: WOU_RS06055

94. 3-oxoacyl-[acyl-carrier-protein] synthase (n-C8:0) (3OAS80), EC 2.3.1.41
   H+ + Hexanoyl-ACP (n-C6:0ACP) + Malonyl-[acyl-carrier protein] -> 3-Oxooctanoyl-[acyl-carrier protein] + acyl carrier protein + CO2  (cytosol)
   Genes: WOU_RS16855 and (WOU_RS06060 or WOU_RS16830)

95. 3-oxoacyl-[acyl-carrier-protein] reductase (n-C8:0) (3OAR80), EC 1.1.1.100
   3-Oxooctanoyl-[acyl-carrier protein] + H+ + NADPH <-> (R)-3-Hydroxyoctanoyl-[acyl-carrier protein] + NADP+  (cytosol)
   Genes: WOU_RS16835

96. 3-hydroxyacyl-[acyl-carrier-protein] dehydratase (n-C8:0) (3HAD80), EC 4.2.1.59
   (R)-3-Hydroxyoctanoyl-[acyl-carrier protein] -> H2O + trans-Oct-2-enoyl-[acyl-carrier protein]  (cytosol)

97. enoyl-[acyl-carrier-protein] reductase (NADH) (n-C8:0) (EAR80x), EC 1.3.1.9
   H+ + NADH + trans-Oct-2-enoyl-[acyl-carrier protein] -> NAD+ + Octanoyl-ACP (n-C8:0ACP)  (cytosol)
   Genes: WOU_RS06055

98. 3-oxoacyl-[acyl-carrier-protein] synthase (n-C10:0) (3OAS100), EC 2.3.1.41
   H+ + Malonyl-[acyl-carrier protein] + Octanoyl-ACP (n-C8:0ACP) -> 3-Oxodecanoyl-[acyl-carrier protein] + acyl carrier protein + CO2  (cytosol)
   Genes: (WOU_RS16830 or WOU_RS06060) and WOU_RS16855

99. 3-oxoacyl-[acyl-carrier-protein] reductase (n-C10:0) (3OAR100), EC 1.1.1.100
   3-Oxodecanoyl-[acyl-carrier protein] + H+ + NADPH <-> (R)-3-Hydroxydecanoyl-[acyl-carrier protein] + NADP+  (cytosol)
   Genes: WOU_RS16835

100. 3-hydroxyacyl-[acyl-carrier-protein] dehydratase (n-C10:0) (3HAD100), EC 4.2.1.59
   (R)-3-Hydroxydecanoyl-[acyl-carrier protein] -> H2O + trans-Dec-2-enoyl-[acyl-carrier protein]  (cytosol)

101. enoyl-[acyl-carrier-protein] reductase (NADH) (n-C10:0) (EAR100x), EC 1.3.1.9
   H+ + NADH + trans-Dec-2-enoyl-[acyl-carrier protein] -> Decanoyl-ACP (n-C10:0ACP) + NAD+  (cytosol)
   Genes: WOU_RS06055

102. 3-oxoacyl-[acyl-carrier-protein] synthase (n-C12:0) (3OAS120), EC 2.3.1.41
   Decanoyl-ACP (n-C10:0ACP) + H+ + Malonyl-[acyl-carrier protein] -> 3-Oxododecanoyl-[acyl-carrier protein] + acyl carrier protein + CO2  (cytosol)
   Genes: (WOU_RS06060 or WOU_RS16830) and WOU_RS16855

103. 3-oxoacyl-[acyl-carrier-protein] reductase (n-C12:0) (3OAR120), EC 1.1.1.100
   3-Oxododecanoyl-[acyl-carrier protein] + H+ + NADPH <-> (R)-3-Hydroxydodecanoyl-[acyl-carrier protein] + NADP+  (cytosol)
   Genes: WOU_RS16835

104. 3-hydroxyacyl-[acyl-carrier-protein] dehydratase (n-C12:0) (3HAD120), EC 4.2.1.59
   (R)-3-Hydroxydodecanoyl-[acyl-carrier protein] -> H2O + trans-Dodec-2-enoyl-[acyl-carrier protein]  (cytosol)

105. enoyl-[acyl-carrier-protein] reductase (NADH) (n-C12:0) (EAR120x), EC 1.3.1.9
   H+ + NADH + trans-Dodec-2-enoyl-[acyl-carrier protein] -> Dodecanoyl-ACP (n-C12:0ACP) + NAD+  (cytosol)
   Genes: WOU_RS06055

106. 3-oxoacyl-[acyl-carrier-protein] synthase (n-C14:0) (3OAS140), EC 2.3.1.41
   Dodecanoyl-ACP (n-C12:0ACP) + H+ + Malonyl-[acyl-carrier protein] -> 3-Oxotetradecanoyl-[acyl-carrier protein] + acyl carrier protein + CO2  (cytosol)
   Genes: WOU_RS16855 and (WOU_RS16830 or WOU_RS06060)

107. 3-oxoacyl-[acyl-carrier-protein] reductase (n-C14:0) (3OAR140), EC 1.1.1.100
   3-Oxotetradecanoyl-[acyl-carrier protein] + H+ + NADPH <-> (R)-3-Hydroxytetradecanoyl-[acyl-carrier protein] + NADP+  (cytosol)
   Genes: WOU_RS16835

108. 3-hydroxyacyl-[acyl-carrier-protein] dehydratase (n-C14:0) (3HAD140), EC 4.2.1.59
   (R)-3-Hydroxytetradecanoyl-[acyl-carrier protein] -> H2O + trans-Tetradec-2-enoyl-[acyl-carrier protein]  (cytosol)

109. enoyl-[acyl-carrier-protein] reductase (NADH) (n-C14:0) (EAR140x), EC 1.3.1.9
   H+ + NADH + trans-Tetradec-2-enoyl-[acyl-carrier protein] -> Myristoyl-ACP (n-C14:0ACP) + NAD+  (cytosol)
   Genes: WOU_RS06055

110. 3-oxoacyl-[acyl-carrier-protein] synthase (n-C16:0) (3OAS160), EC 2.3.1.41
   H+ + Malonyl-[acyl-carrier protein] + Myristoyl-ACP (n-C14:0ACP) -> 3-Oxohexadecanoyl-[acyl-carrier protein] + acyl carrier protein + CO2  (cytosol)
   Genes: WOU_RS16855 and (WOU_RS16830 or WOU_RS06060)

111. 3-oxoacyl-[acyl-carrier-protein] reductase (n-C16:0) (3OAR160), EC 1.1.1.100
   3-Oxohexadecanoyl-[acyl-carrier protein] + H+ + NADPH <-> R-3-hydroxypalmitoyl-[acyl-carrier protein] + NADP+  (cytosol)
   Genes: WOU_RS16835

112. 3-hydroxyacyl-[acyl-carrier-protein] dehydratase (n-C16:0) (3HAD160), EC 4.2.1.59
   R-3-hydroxypalmitoyl-[acyl-carrier protein] -> H2O + trans-Hexadec-2-enoyl-[acyl-carrier protein]  (cytosol)

113. enoyl-[acyl-carrier-protein] reductase (NADH) (n-C16:0) (EAR160x), EC 1.3.1.9
   H+ + NADH + trans-Hexadec-2-enoyl-[acyl-carrier protein] -> NAD+ + Palmitoyl-ACP (n-C16:0ACP)  (cytosol)
   Genes: WOU_RS06055

114. 3-oxoacyl-[acyl-carrier-protein] synthase (n-C18:0) (3OAS180), EC 2.3.1.41
   H+ + Malonyl-[acyl-carrier protein] + Palmitoyl-ACP (n-C16:0ACP) -> 3-Oxooctadecanoyl-[acyl-carrier protein] + acyl carrier protein + CO2  (cytosol)
   Genes: (WOU_RS16830 or WOU_RS06060) and WOU_RS16855

115. 3-oxoacyl-[acyl-carrier-protein] reductase (n-C18:0) (3OAR180), EC 1.1.1.100
   3-Oxooctadecanoyl-[acyl-carrier protein] + H+ + NADPH <-> (R)-3-Hydroxyoctadecanoyl-[acyl-carrier protein] + NADP+  (cytosol)
   Genes: WOU_RS16835

116. 3-hydroxyacyl-[acyl-carrier-protein] dehydratase (n-C18:0) (3HAD180), EC 4.2.1.59
   (R)-3-Hydroxyoctadecanoyl-[acyl-carrier protein] -> H2O + trans-octadec-2-enoyl-[acyl-carrier protein]  (cytosol)

117. enoyl-[acyl-carrier-protein] reductase (NADH) (n-C18:0) (EAR180x), EC 1.3.1.9
   H+ + NADH + trans-octadec-2-enoyl-[acyl-carrier protein] -> NAD+ + Octadecanoyl-ACP (n-C18:0ACP)  (cytosol)
   Genes: WOU_RS06055